Thiamine metabolism in Homo sapiens
Subsystem of ecModel (SysBioChalmers/EnzymeConstrained_humanModels), a genome-scale metabolic model of Homo sapiens. It holds 5 reactions and 3 genes.

reaction | equation | compartment | EC | gene rule | PMID
(No1) | ATP [cytosol] + thiamin [cytosol] + 0.0040258 prot_Q9H3S4 [extracellular] -> AMP [cytosol] + H+ [cytosol] + thiamin-PP [cytosol] | several | - | TPK1 | -
(No1) | ATP [cytosol] + thiamin-PP [cytosol] + 0.0040258 prot_Q9H3S4 [extracellular] -> ADP [cytosol] + thiamin-PPP [cytosol] | several | - | TPK1 | -
(No1) | H2O [cytosol] + thiamin-PPP [cytosol] + 1.1574e-06 prot_Q9BU02 [extracellular] -> H+ [cytosol] + Pi [cytosol] + thiamin-PP [cytosol] | several | - | THTPA | -
(No1) | H2O [cytosol] + thiamin-PP [cytosol] + 0.0323 prot_Q9BSD7 [extracellular] -> H+ [cytosol] + Pi [cytosol] + thiamin-P [cytosol] | several | - | NTPCR | -
(No1) | H2O [mitochondria] + thiamin-PP [mitochondria] + 0.0323 prot_Q9BSD7 [extracellular] -> H+ [mitochondria] + Pi [mitochondria] + thiamin-P [mitochondria] | several | - | NTPCR | -

Genes: TPK1, THTPA, NTPCR